A KEGG organism pathway
Organism: Vibrio parahaemolyticus RIMD 2210633 (Prokaryotes > Bacteria > other Gammaproteobacteria > Vibrio)
Derived from the reference map by orthology, which does not show that the pathway is active here.

## Reaction sequence 1 (genes listed for only part of it)
Step 1: UDP-N-acetyl-alpha-D-glucosamine => UDP-3-O-(3-hydroxytetradecanoyl)-N-acetylglucosamine. (3R)-3-Hydroxytetradecanoyl-[acyl-carrier protein] + UDP-N-acetyl-alpha-D-glucosamine <=> Acyl-carrier protein + UDP-3-O-(3-hydroxytetradecanoyl)-N-acetylglucosamine (R04567, EC 2.3.1.129). Catalysed by UDP-N-acetylglucosamine acyltransferase: VP2306.
Step 2: UDP-3-O-(3-hydroxytetradecanoyl)-N-acetylglucosamine => UDP-3-O-(3-hydroxytetradecanoyl)-D-glucosamine. UDP-3-O-(3-hydroxytetradecanoyl)-N-acetylglucosamine + H2O <=> UDP-3-O-(3-hydroxytetradecanoyl)-D-glucosamine + Acetate (R04587, EC 3.5.1.108). Catalysed by UDP-3-O-[3-hydroxymyristoyl] N-acetylglucosamine deacetylase: VP0465.
Step 3: UDP-3-O-(3-hydroxytetradecanoyl)-D-glucosamine => UDP-2,3-bis(3-hydroxytetradecanoyl)glucosamine. UDP-3-O-(3-hydroxytetradecanoyl)-D-glucosamine + (3R)-3-Hydroxytetradecanoyl-[acyl-carrier protein] <=> UDP-2,3-bis(3-hydroxytetradecanoyl)glucosamine + Acyl-carrier protein (R04550, EC 2.3.1.191). Catalysed by UDP-3-O-[3-hydroxymyristoyl] glucosamine N-acyltransferase: VP2308.
Step 4: UDP-2,3-bis(3-hydroxytetradecanoyl)glucosamine => Lipid X. UDP-2,3-bis(3-hydroxytetradecanoyl)glucosamine + H2O <=> UMP + Lipid X (R04549, EC 3.6.1.54). Catalysed by UDP-2,3-diacylglucosamine hydrolase: VP1148.
Step 5: UDP-2,3-bis(3-hydroxytetradecanoyl)glucosamine + Lipid X => Lipid A disaccharide. UDP-2,3-bis(3-hydroxytetradecanoyl)glucosamine + Lipid X <=> UDP + Lipid A disaccharide (R04606, EC 2.4.1.182). Catalysed by lipid-A-disaccharide synthase: VP2305.
Step 6: Lipid A disaccharide => 2,3,2'3'-Tetrakis(3-hydroxytetradecanoyl)-D-glucosaminyl-1,6-beta-D-glucosamine 1,4'-bisphosphate. ATP + Lipid A disaccharide <=> ADP + 2,3,2'3'-Tetrakis(3-hydroxytetradecanoyl)-D-glucosaminyl-1,6-beta-D-glucosamine 1,4'-bisphosphate (R04657, EC 2.7.1.130). Catalysed by tetraacyldisaccharide 4'-kinase: VP0983.
Step 7: 2,3,2'3'-Tetrakis(3-hydroxytetradecanoyl)-D-glucosaminyl-1,6-beta-D-glucosamine 1,4'-bisphosphate => 3-Deoxy-D-manno-octulosonyl-lipid IV(A). 2,3,2'3'-Tetrakis(3-hydroxytetradecanoyl)-D-glucosaminyl-1,6-beta-D-glucosamine 1,4'-bisphosphate + CMP-3-deoxy-D-manno-octulosonate <=> 3-Deoxy-D-manno-octulosonyl-lipid IV(A) + CMP (R04658, EC 2.4.99.12). Catalysed by 3-deoxy-D-manno-octulosonic-acid transferase: VP0211.
Step 8: 3-Deoxy-D-manno-octulosonyl-lipid IV(A) => KDO2-lipid IVA. 3-Deoxy-D-manno-octulosonyl-lipid IV(A) + CMP-3-deoxy-D-manno-octulosonate <=> KDO2-lipid IVA + CMP (R05074, EC 2.4.99.13). Catalysed by 3-deoxy-D-manno-octulosonic-acid transferase: VP0211.
Step 9: KDO2-lipid IVA => Lauroyl-KDO2-lipid IV(A). Reaction R05146. No gene is listed for this step.
Step 10: Lauroyl-KDO2-lipid IV(A) => KDO2-lipid A. Tetradecanoyl-[acp] + Lauroyl-KDO2-lipid IV(A) <=> KDO2-lipid A + Acyl-carrier protein (R05075, EC 2.3.1.243). Catalysed by lauroyl-Kdo2-lipid IVA myristoyltransferase: VP0213.

## Further reactions
1-Dephospho-KDO2-lipid A => 1-PEtN-KDO2-lipid A. Phosphatidylethanolamine + 1-Dephospho-KDO2-lipid A <=> Diacylglycerol + 1-PEtN-KDO2-lipid A (R12202, EC 2.7.8.43). Catalysed by lipid A ethanolaminephosphotransferase: VPA1280.
4'-Dephosphorylated 1-PEtN-KDO-lipid A => H. pylori KDO-lipid A. 4'-Dephosphorylated 1-PEtN-KDO-lipid A + H2O <=> H. pylori KDO-lipid A + (R)-3-(Tetradecanoyloxy)hexadecanoic acid (R12204, EC 3.1.1.-). Catalysed by lipid A 3-O-deacylase: VP0993.
3-Deoxy-D-manno-octulosonyl-lipid IV(A) => 4-O-Phospho-alpha-Kdo-(2->6)-lipid IVA. 3-Deoxy-D-manno-octulosonyl-lipid IV(A) + ATP <=> 4-O-Phospho-alpha-Kdo-(2->6)-lipid IVA + ADP (R09767, EC 2.7.1.166). Catalysed by 3-deoxy-D-manno-octulosonic acid kinase: VP0196.
(9Z)-Hexadec-9-enoyl-KDO2-lipid IV(A) => Palmitoleoyl-myristoyl-KDO2-lipid A. Tetradecanoyl-[acp] + (9Z)-Hexadec-9-enoyl-KDO2-lipid IV(A) <=> Palmitoleoyl-myristoyl-KDO2-lipid A + Acyl-carrier protein (R12197, EC 2.3.1.243). Catalysed by lauroyl-Kdo2-lipid IVA myristoyltransferase: VP0213.
KDO2-lipid A => KDO2-lipid A 1-(2-aminoethyl diphosphate). Phosphatidylethanolamine + KDO2-lipid A <=> Diacylglycerol + KDO2-lipid A 1-(2-aminoethyl diphosphate) (R11555, EC 2.7.8.43). Catalysed by lipid A ethanolaminephosphotransferase: VPA1280.
KDO2-lipid A 1-(2-aminoethyl diphosphate) => KDO2-lipid A 1,4'-bis(2-aminoethyl diphosphate). Phosphatidylethanolamine + KDO2-lipid A 1-(2-aminoethyl diphosphate) <=> Diacylglycerol + KDO2-lipid A 1,4'-bis(2-aminoethyl diphosphate) (R11557, EC 2.7.8.43). Catalysed by lipid A ethanolaminephosphotransferase: VPA1280.
KDO2-lipid A => 3'-O-Deacylated KDO2-lipid A. KDO2-lipid A + H2O <=> 3'-O-Deacylated KDO2-lipid A + (R)-3-(Tetradecanoyloxy)tetradecanoic acid (R12196, EC 3.1.1.-). Catalysed by lipid A 3-O-deacylase: VP0993.
3-Deoxy-D-manno-octulosonyl-lipid IV(A) + CMP-3-deoxy-D-manno-octulosonate <=> Di[3-deoxy-D-manno-octulosonyl]-lipid IV(A) + CMP (R06285, EC 2.4.99.13). Catalysed by 3-deoxy-D-manno-octulosonic-acid transferase: VP0211.

## Other genes on the map
VP0179: lipid
VP1745: lipid
VP2509: lipid
VP0212: ADP-heptose-LPS heptosyltransferase II [K02843; EC 2.4.99.24]

Name of this pathway: Lipopolysaccharide biosynthesis - Vibrio parahaemolyticus RIMD 2210633
KEGG pathway vpa00540
Class: Metabolism > Glycan biosynthesis and metabolism

## Modules complete in this genome
KDO2-lipid A biosynthesis, Raetz pathway, LpxL-LpxM type (M00060)
